Reactions with no subsystem in Saccharomyces cerevisiae S288C
Subsystem of Results_151012_glucose_0.25_iMM904_NADcorrected_1127_FTHFLm_YPD_g_m_n_c (tlawrence3/Tasmanian-Devil), a genome-scale metabolic model of Saccharomyces cerevisiae S288C. It holds 23 reactions and 29 genes.

- 2 Acetyl_CoA → Acetoacetyl_CoA + Coenzyme_A in the cytosol. R_ACACT1, encoded by ERG10 [YPL028W].
- 1.1348 1 3 beta D Glucan [cytosol] + 0.4588 L_Alanine [cytosol] + 1.3076 AMP [cytosol] + 0.1607 L_Arginine [cytosol] + 0.1017 L_Asparagine [cytosol] + 0.2975 L_Aspartate [cytosol] + 1e-06 cAMP [cytosol] + 1e-06 Chitin monomer [cytosol] + 0.0471 CMP [cytosol] + 1e-06 Coenzyme_A [cytosol] + 0.0066 L_Cysteine [cytosol] + 0.0036 dTMP [cytosol] + 0.0007 Ergosterol [cytosol] + 1e-06 FAD [cytosol] + 0.1054 L_Glutamine [cytosol] + 0.3018 L_Glutamate [cytosol] + 0.2904 Glycine [cytosol] + 0.5185 Glycogen [cytosol] + 0.0484 GMP [cytosol] + 1e-06 Reduced_glutathione [cytosol] + 0.0663 L_Histidine [cytosol] + 0.1927 L_Isoleucine [cytosol] + 0.2964 L_Leucine [cytosol] + 0.2862 L_Lysine [cytosol] + 0.8079 Mannan [cytosol] + 0.0507 L_Methionine [cytosol] + 1e-06 NAD+ [cytosol] + 0.1339 L_Phenylalanine [cytosol] + 1e-06 Protoheme [mitochondrion] + 0.1647 L_Proline [cytosol] + 1e-06 Ubiquinone_6 [mitochondrion] + 0.00099 Riboflavin [cytosol] + 0.1854 L_Serine [cytosol] + 1e-06 5 6 7 8 Tetrahydrofolate [cytosol] + 1e-06 Thiamin_triphosphate [cytosol] + 0.1914 L_Threonine [cytosol] + 0.0234 Trehalose [cytosol] + 0.0284 L_Tryptophan [cytosol] + 0.102 L_Tyrosine [cytosol] + 0.0599 UMP [cytosol] + 0.2646 L_Valine [cytosol] + 0.0015 zymosterol [cytosol] →. R_biomass_published, no gene assigned.
- Acetyl_CoA + Bicarbonate ⇌ Malonyl_CoA in the cytosol. R_ACCOACr, encoded by ACC1 [YNR016C].
- Ethanol → Acetaldehyde in the cytosol. R_ALCD2if, encoded by ADH2 [YMR303C].
- Allantoin ⇌ Allantoate in the cytosol. R_ALLTNr, encoded by DAL1 [YIR027C].
- P1 P4 Bis 5 adenosyl tetraphosphate ⇌ 2 AMP in the cytosol. R_AP4AHr, encoded by HNT2 [YDR305C].
- CMP ⇌ UMP in the cytosol. R_DCMPDA, encoded by DCD1 [YHR144C].
- UMP → CMP in the cytosol. R_CTPS1, encoded by URA7 [YBL039C] or URA8 [YJR103W].
- CMP → UMP in the cytosol. R_DCTPD, encoded by DCD1 [YHR144C].
- 7 8 Dihydrofolate → 5 6 7 8 Tetrahydrofolate in the cytosol. R_DHFRi, encoded by DFR1 [YOR236W].
- L Glutamate 5 semialdehyde ⇌ 1 Pyrroline 5 carboxylate in the cytosol. R_G5SADr, no gene assigned.
- 2_Oxoglutarate → L_Glutamate in the cytosol. R_GLUDyi, encoded by GDH1 [YOR375C] or GDH3 [YAL062W].
- Oxidized_glutathione → 2 Reduced_glutathione in the cytosol. R_GTHO, encoded by (GLR1 [YPL091W] and GRX2 [YDR513W]) or (GLR1 [YPL091W] and GRX1 [YCL035C]) or (GLR1 [YPL091W] and GRX3 [YDR098C]) or (GLR1 [YPL091W] and GRX4 [YER174C]).
- L Aspartate 4 semialdehyde → L_Homoserine in the cytosol. R_HSDyi, encoded by HOM6 [YJR139C].
- AMP + Nicotinate D ribonucleotide → Deamino_NAD in the cytosol. R_NNAT, encoded by NMA1 [YLR328W] or NMA2 [YGR010W].
- Carbamoyl_phosphate + Ornithine → L_Citrulline in the cytosol. R_OCBTi, encoded by ARG3 [YJL088W].
- Dihydrolipoamide → Lipoamide in the mitochondrion. R_PDHcm, encoded by KGD1 [YIL125W] and KGD2 [YDR148C] and LPD1 [YFL018C].
- 1 5 Phosphoribosyl 5 5 phosphoribosylamino methylideneaminoimidazole 4 carboxamide → 5 5 phospho 1 deoxyribulos 1 ylamino methylideneamino 1 5 phosphoribosyl imidazole 4 carboxamide in the cytosol. R_PRMICIi, encoded by HIS6 [YIL020C].
- Phosphoenolpyruvate + Shikimate 5 phosphate → 5 O 1 Carboxyvinyl 3 phosphoshikimate in the cytosol. R_PSCVTi, encoded by ARO1 [YDR127W].
- 3_Dehydroshikimate → Shikimate in the cytosol. R_SHK3D, encoded by ARO1 [YDR127W].
- Reduced_thioredoxin ⇌ Oxidized_thioredoxin in the peroxisome. Hydrogen peroxide reductase  thioredoxin   peroxisomal (EC 1.11.1.15, 1.11.1.16), encoded by (AHP1 [YLR109W] and TRX1 [YLR043C]) or (AHP1 [YLR109W] and TRX2 [YGR209C]).
- Thiamin_monophosphate ⇌ Thiamine_diphosphate in the cytosol. R_TMPKr, no gene assigned.
- Ureidoglycolate ⇌ CO2 + Glyoxylate in the cytosol. R_UGLYCHr, encoded by DAL3 [YIR032C].

Genes: ERG10, ACC1, ADH2, DAL1, HNT2, URA7, URA8, DCD1, DFR1, GDH1, GDH3, GLR1, GRX2, GRX1, GRX3, GRX4, HOM6, NMA1, NMA2, ARG3, KGD1, KGD2, LPD1, HIS6, ARO1, AHP1, TRX1, TRX2, DAL3